# Cardiolipin Biosynthesis CL(i-12:0/i-17:0/a-15:0/18:2(9Z,11Z)) (SMP0052714, PW053622)

Organism: Homo sapiens
Category: Disease

## Steps
1. NADH + Dihydroxyacetone phosphate + Hydrogen Ion => NAD + Glycerol 3-phosphate; catalysed by Glycerol-3-phosphate dehydrogenase [NAD(+)], cytoplasmic (GPD1)
2. Isododecanoyl-CoA + Glycerol 3-phosphate => Coenzyme A + LPA(i-12:0/0:0); catalysed by Glycerol-3-phosphate acyltransferase 1, mitochondrial (GPAM)
3. LPA(i-12:0/0:0) + Isoheptadecanoyl-CoA => Coenzyme A + PA(i-12:0/i-17:0); catalysed by 1-acyl-sn-glycerol-3-phosphate acyltransferase epsilon (AGPAT5)
4. Cytidine triphosphate + PA(i-12:0/i-17:0) => CDP-DG(i-12:0/i-17:0) + Pyrophosphate; catalysed by Phosphatidate cytidylyltransferase 2 (CDS2); EC 2.7.7.41
5. CDP-DG(i-12:0/i-17:0) + Glycerol 3-phosphate => Cytidine monophosphate + PGP(i-12:0/i-17:0); catalysed by CDP-diacylglycerol--glycerol-3-phosphate 3-phosphatidyltransferase, mitochondrial (PGS1); EC 2.7.8.5
6. PGP(i-12:0/i-17:0) + Water => PG(i-12:0/i-17:0) + Phosphate; catalysed by Phosphatidylglycerophosphatase and protein-tyrosine phosphatase 1 (PTPMT1)
7. CDP-DG(a-15:0/18:2(9Z,11Z)) + PG(i-12:0/i-17:0) => Cytidine monophosphate + CL(i-12:0/i-17:0/a-15:0/18:2(9Z,11Z)); catalysed by Cardiolipin synthase (CRLS1)

## Linked pathways
Glycolysis via Dihydroxyacetone phosphate

## Proteins
Phosphatidate cytidylyltransferase 2 (CDS2, O95674); Cardiolipin synthase (CRLS1, Q9UJA2); CDP-diacylglycerol--glycerol-3-phosphate 3-phosphatidyltransferase, mitochondrial (PGS1, Q32NB8); Glycerol-3-phosphate acyltransferase 1, mitochondrial (GPAM, Q9HCL2); Glycerol-3-phosphate dehydrogenase [NAD(+)], cytoplasmic (GPD1, P21695); Phosphatidylglycerophosphatase and protein-tyrosine phosphatase 1 (PTPMT1, Q8WUK0); 1-acyl-sn-glycerol-3-phosphate acyltransferase epsilon (AGPAT5, Q9NUQ2)

## Metabolites
CDP-DG(a-15:0/18:2(9Z,11Z)); CDP-DG(i-12:0/i-17:0); CL(i-12:0/i-17:0/a-15:0/18:2(9Z,11Z)); Coenzyme A; Cytidine monophosphate; Cytidine triphosphate; Dihydroxyacetone phosphate; Glycerol 3-phosphate; Hydrogen Ion; Isododecanoyl-CoA; Isoheptadecanoyl-CoA; LPA(i-12:0/0:0); NAD; NADH; PA(i-12:0/i-17:0); PG(i-12:0/i-17:0); PGP(i-12:0/i-17:0); Phosphate; Pyrophosphate; Water

## Description
Cardiolipin (CL) is an important component of the inner mitochondrial membrane where it constitutes about 20% of the total lipid composition. It is essential for the optimal function of numerous enzymes that are involved in mitochondrial energy metabolism. (Wikipedia) Cardiolipin biosynthesis occurs mainly in the mitochondria, but there also exists an alternative synthesis route for CDP-diacylglycerol that takes place in the endoplasmic reticulum. This second route may supplement this pathway. All membrane-localized enzymes are coloured dark green in the image. First, dihydroxyacetone phosphate (or glycerone phosphate) from glycolysis is used by the cytosolic enzyme glycerol-3-phosphate dehydrogenase [NAD(+)] to synthesize sn-glycerol 3-phosphate. Second, the mitochondrial outer membrane enzyme glycerol-3-phosphate acyltransferase esterifies an acyl-group to the sn-1 position of sn-glycerol 3-phosphate to form 1-acyl-sn-glycerol 3-phosphate (lysophosphatidic acid or LPA). Third, the enzyme 1-acyl-sn-glycerol-3-phosphate acyltransferase converts LPA into phosphatidic acid (PA or 1,2-diacyl-sn-glycerol 3-phosphate) by esterifying an acyl-group to the sn-2 position of the glycerol backbone. PA is then transferred to the inner mitochondrial membrane to continue cardiolipin synthesis. Fourth, magnesium-dependent phosphatidate cytidylyltransferase catalyzes the conversion of PA into CDP-diacylglycerol. Fifth, CDP-diacylglycerol--glycerol-3-phosphate 3-phosphatidyltransferase synthesizes phosphatidylglycerophosphate (PGP). Sixth, phosphatidylglycerophosphatase and protein-tyrosine phosphatase dephosphorylates PGP to form phosphatidylglycerol (PG). Last, cardiolipin synthase catalyzes the synthesis of cardiolipin by transferring a phosphatidyl group from a second CDP-diacylglycerol to PG. It requires a divalent metal cation cofactor. Newly synthesized cardiolipins undergo remodeling, a process carried out by the enzyme tafazzin. A mutated tafazzin gene disrupts this post-synthetic remodeling and causes Barth syndrome (BTHS), an X-linked human disease (PMID: 16973164). BTHS patients seem to lack acyl specificity and consequently, many potential cardiolipin species can exist (PMID: 16226238).

## References
PMID 16678169, PMID 21173190, PMID 22409430, PMID 18238778, PMID 16460752, PMID 24549054, PMID 7772607, PMID 14702039, PMID 17974005